One subsystem of KBase model GCF_000321415.2, a genome-scale metabolic model of Thioalkalivibrio nitratireducens DSM 14787: 8 reactions and 6 genes.
The model file names no subsystems; reactions are grouped by the subsystem or pathway that their identifiers have in BiGG, VMH, KEGG or MetaCyc, so a group may be only a fragment of its pathway.

reaction | equation | compartment | EC | gene rule | PMID
pyridoxine 5'-phosphate synthase | 1-deoxy-D-xylulose5-phosphate + 3-Amino-2-oxopropyl phosphate => 2 H2O + Phosphate + H+ + Pyridoxine phosphate | cytosol | 2.6.99.2 | TVNIR_RS03865 | -
Pyridoxine 5-phosphate:oxygen oxidoreductase (deaminating) | O2 + Pyridoxine phosphate => Pyridoxal phosphate + H2O2 | cytosol | 1.4.3.5 | TVNIR_RS07180 | -
D-erythrose 4-phosphate:NAD+ oxidoreductase | H2O + NAD + D-Erythrose4-phosphate => NADH + 2 H+ + 4-Phosphoerythronate | cytosol | 1.2.1.72 | TVNIR_RS01575 | -
Pyridoxamine-5'-phosphate:oxygen oxidoreductase (deaminating) | H2O + O2 + Pyridoxamine phosphate => NH3 + Pyridoxal phosphate + H2O2 | cytosol | 1.4.3.5 | TVNIR_RS07180 | -
NAD-dependent threonine 4-phosphate dehydrogenase | NAD + 4-(Phosphonooxy)-threonine <=> NADH + H+ + 2-Amino-3-oxo-4-phosphonooxybutyrate | cytosol | 1.1.1.262 | TVNIR_RS10370 | -
O-Phospho-4-hydroxy-L-threonine phospho-lyase (adding water) | H2O + 4-(Phosphonooxy)-threonine => Phosphate + 4-Hydroxy-L-threonine | cytosol | 4.2.3.1 | TVNIR_RS13920 | -
O-Phospho-4-hydroxy-L-threonine:2-oxoglutarate aminotransferase | 2-Oxoglutarate + 4-(Phosphonooxy)-threonine <=> L-Glutamate + 2-Oxo-3-hydroxy-4-phosphobutanoate | cytosol | 2.6.1.52 | TVNIR_RS08520 | -
Pyridoxal 5-phosphate synthase | L-Glutamine + Glyceraldehyde3-phosphate + D-Ribulose5-phosphate => 3 H2O + Phosphate + Pyridoxal phosphate + L-Glutamate + H+ | cytosol | - | - | -

Genes: TVNIR_RS03865, TVNIR_RS01575, TVNIR_RS07180, TVNIR_RS10370, TVNIR_RS13920, TVNIR_RS08520

Subsystem: Vitamin B6 metabolism